Path2Models BMID000000142402: Thiamine metabolism
Organism: Pseudomonas putida (strain BIRD-1)
11 reactions and 11 genes.
The model assigns no subsystems; reactions are grouped by the KEGG pathway of their KEGG reaction, so a group may be only a fragment of its pathway. Arrows are two-way because the pipeline did not curate directions.

reaction | equation | compartment | EC | gene rule | PMID
Thiamin hydrolase | H2O + Thiamine ⇌ H(+) + 4-amino-5-hydroxymethyl-2-methylpyrimidine + 5-(2-hydroxyethyl)-4-methylthiazole | intracellular | 3.5.99.2 | PPUBIRD1_2552 or PPUBIRD1_2553 | -
R03472 | 4-amino-5-hydroxymethyl-2-methylpyrimidine ⇌ 5-amino-1-(5-phosphonato-D-ribosyl)imidazol-3-ium | intracellular | - | PPUBIRD1_4709 | -
ATP:4-amino-5-hydroxymethyl-2-methylpyrimidine 5-phosphotransferase | H(+) + ADP + 4-amino-2-methyl-5-phosphonatomethylpyrimidine(2-) ⇌ ATP + 4-amino-5-hydroxymethyl-2-methylpyrimidine | intracellular | 2.7.1.49 | PPUBIRD1_4565 | -
glycine oxidase | 2-iminoacetate ⇌ glycine | intracellular | 1.4.3.19 | PPUBIRD1_0663 | -
L-cysteine:[ThiI] sulfurtransferase | L-cysteine zwitterion + [Enzyme]-cysteine ⇌ L-alanine zwitterion + [Enzyme]-S-sulfanylcysteine | intracellular | 2.8.1.7 | PPUBIRD1_0893 or PPUBIRD1_3247 | -
R07461 | [Enzyme]-S-sulfanylcysteine + C15813 ⇌ C15814 | intracellular | - | PPUBIRD1_4834 | -
ATP:4-amino-2-methyl-5-phosphomethylpyrimidine phosphotransferase | 2-Methyl-4-amino-5-hydroxymethylpyrimidine diphosphate + ADP ⇌ ATP + 4-amino-2-methyl-5-phosphonatomethylpyrimidine(2-) | intracellular | 2.7.4.7 | PPUBIRD1_4565 | -
2-methyl-4-amino-5-hydroxymethylpyrimidine-diphosphate:4-methyl-5-(2-phosphoethyl)-thiazole 2-methyl-4-aminopyridine-5-methenyltransferase | H(+) + 2-Methyl-4-amino-5-hydroxymethylpyrimidine diphosphate + 4-methyl-5-(2-phosphonatooxyethyl)thiazole(2-) ⇌ diphosphate(3-) + thiamine(1+) monophosphate(2-) | intracellular | 2.5.1.3 | PPUBIRD1_4566 | -
ATP:thiamin-phosphate phosphotransferase | ATP + thiamine(1+) monophosphate(2-) ⇌ ADP + Thiamine diphosphate | intracellular | 2.7.4.16 | PPUBIRD1_0560 | -
Thiamin diphosphate phosphohydrolase | H2O + Thiamine diphosphate ⇌ H(+) + thiamine(1+) monophosphate(2-) + phosphate | intracellular | 3.6.1.15 | PPUBIRD1_0560 | -
1-Deoxy-D-xylulose-5-phosphate pyruvate-lyase (carboxylating) | H(+) + pyruvate + D-glyceraldehyde 3-phosphate ⇌ CO(2) + 1-deoxy-D-xylulose 5-phosphate(2-) | intracellular | 2.2.1.7 | PPUBIRD1_0567 | -